Cardiolipin Biosynthesis CL(10:0/14:1(11Z)/22:1(11Z)/24:1(9Z)) (PW004483)

Organism: Saccharomyces cerevisiae S288C
Source: YMDB

Reactions of these enzymes among the pathway's metabolites
1. CDP-DG(16:0/16:0) + Glycerol 3-phosphate => PGP(16:0/16:0) + hydron + Cytidine monophosphate; enzyme: CDP-diacylglycerol--glycerol-3-phosphate 3-phosphatidyltransferase (PGS1)
2. PGP(16:0/16:0) + water => phosphate + PG(16:0/16:0); enzyme: Phosphatidylglycerophosphatase GEP4, mitochondrial (GEP4)
3. PG(16:0/16:0) + CDP-DG(16:0/16:0) => Cytidine monophosphate + Hydrogen Ion + CL(10:0/14:1(11Z)/22:1(11Z)/24:1(9Z)); enzyme: Cardiolipin synthase (CRD1)
4. CL(10:0/14:1(11Z)/22:1(11Z)/24:1(9Z)) => 1-MLCL(0:0/16:0/16:0/16:0); enzyme: Cld1p (N1P9W4)
5. PA(10:0/14:1(11Z)) + Hydrogen Ion + Cytidine triphosphate => Pyrophosphate + CDP-DG(10:0/14:1(11Z)); enzyme: Phosphatidate cytidylyltransferase (CDS1), Phosphatidate cytidylyltransferase, mitochondrial (TAM41)
6. CDP-DG(10:0/14:1(11Z)) + Glycerol 3-phosphate => PGP(16:0/16:0) + Hydrogen Ion + Cytidine monophosphate; enzyme: CDP-diacylglycerol--glycerol-3-phosphate 3-phosphatidyltransferase (PGS1)
7. 2-MLCL(16:0/16:0/16:0/0:0) => CL(10:0/14:1(11Z)/22:1(11Z)/24:1(9Z)); enzyme: Taz1p (N1NWI7)

Proteins
Probable 1-acyl-sn-glycerol-3-phosphate acyltransferase (SLC1, YDL052C, P33333); Glycerol-3-phosphate O-acyltransferase 1 (GPT1, YBL011W, P32784); Glycerol-3-phosphate O-acyltransferase 2 (GPT2, YKR067W, P36148); Lysophospholipid acyltransferase (ALE1, YOR175C, Q08548); CDP-diacylglycerol--glycerol-3-phosphate 3-phosphatidyltransferase (PGS1, YCL004W, P25578); Phosphatidate cytidylyltransferase (CDS1, YBR029C, P38221); Cardiolipin synthase (CRD1, YDL142C, Q07560); Lipase 5 (TGL5, YOR081C, Q12043); Lipase 4 (TGL4, YKR089C, P36165); Phosphatidylglycerophosphatase GEP4, mitochondrial (GEP4, YHR100C, P38812); Taz1p (N1NWI7); Cld1p (N1P9W4); Mitochondrial distribution and morphology protein 35 (MDM35, YKL053C-A, O60200); Mitochondrial distribution and morphology protein 10 (MDM10, YAL010C, P18409); Maintenance of mitochondrial morphology protein 1 (MMM1, YLL006W, P41800); Mitochondrial distribution and morphology protein 34 (MDM34, YGL219C, P53083); Phosphatidate cytidylyltransferase, mitochondrial (TAM41, YGR046W, P53230); Protein UPS1, mitochondrial (UPS1, YLR193C, Q05776); Lysophosphatidic acid:oleoyl-CoA acyltransferase 1 (LOA1, YPR139C, Q06508); Mitochondrial distribution and morphology protein 12 (MDM12, YOL009C, Q92328)

Metabolites
Coenzyme A; Glycerol 3-phosphate; Pyrophosphate; LPA(16:0/0:0); Cytidine triphosphate; Palmityl-CoA; Dihydroxyacetone phosphate; Cytidine monophosphate; NADPH; NADP; hexadec-2-enoyl-CoA; palmitoyl-CoA; hydron; water; phosphate; PA(16:0/16:1(9Z)); CL(10:0/14:1(11Z)/22:1(11Z)/24:1(9Z)); 1-MLCL(0:0/16:0/16:0/16:0); 2-MLCL(16:0/16:0/16:0/0:0); CDP-DG(10:0/14:1(11Z)); CDP-DG(16:0/16:0); PA(10:0/14:1(11Z)); PGP(16:0/16:0); PG(16:0/16:0); Glycerone phosphate